One subsystem of AGORA2 Helicobacter pylori 51, a genome-scale metabolic model of Helicobacter pylori 51, version 2.01: 4 reactions and 1 gene.
Reactions are grouped by the subsystem they have in other AGORA2 strains.

- CMP-N-acetyl-beta-neuraminate(2-) + ganglioside GM1 ⇌ CMP + GD1b + H+ in the cytoplasm. GD1b synthase, encoded by KHP_RS04530.
- N-Acetyl-D-galactosaminyl-1,4-beta-N-acetylneuraminyl-2,3-alpha-D- galactosyl-1,4-beta-D-glucosylceramide + CMP-N-acetyl-beta-neuraminate(2-) ⇌ CMP + GD2 + H+ in the cytoplasm. GD2 synthase, encoded by KHP_RS04530.
- CMP-N-acetyl-beta-neuraminate(2-) + GT1a ⇌ CMP + GQ1 + H+ in the cytoplasm. GQ1 synthase, encoded by KHP_RS04530.
- CMP-N-acetyl-beta-neuraminate(2-) + N-acetylneuraminosyl-D-galactosyl-N-acetyl-D-galactosaminyl-(N-acetylneuraminosyl)-D-galactosyl-D-glucosylceramide dianion ⇌ CMP + GT1b + H+ in the cytoplasm. GT1b synthase, encoded by KHP_RS04530.

Subsystem: O-glycan degradation